filtered-Reactions.tbl (DriesClose/Validation-PaRMMoSaHN): EXC-STARCH-N27
Organism: an organism or community that the file does not name
8 reactions and 24 genes.

- H2O + ATP -> Phosphate + H+ + ADP in the cytosol. ATP phosphohydrolase (protein-secreting) (EC 7.1.2.2, 3.6.3.14), encoded by (KDHFCO_10065 and KDHFCO_10075) or KDHFCO_01420 or KDHFCO_01425 or KDHFCO_01725 or KDHFCO_01730 or KDHFCO_06260 or KDHFCO_06265 or KDHFCO_06510 or KDHFCO_08035 or KDHFCO_08250 or KDHFCO_08415 or KDHFCO_09605 or KDHFCO_09630 or KDHFCO_09810 or KDHFCO_09815 or KDHFCO_10050 or KDHFCO_10265. KEGG R00086; MetaNetX MNXR96131.
- H2O [cytosol] + ATP [cytosol] + Amylotriose [extracellular space] -> Phosphate [cytosol] + H+ [cytosol] + ADP [cytosol] + Amylotriose [cytosol]. ATP phosphohydrolase (disaccharide-importing) (EC 3.6.3.18, 7.5.2.2), encoded by KDHFCO_02320. MetaNetX MNXR101358.
- Starch <-> Dextrin in the cytosol. alpha-amylase (EC 3.2.1.1), encoded by KDHFCO_03915 or KDHFCO_03925 or KDHFCO_03930.
- Maltotridecaose-e0 + 6 H2O -> D-Glucose + 6 Maltose in the extracellular space. alpha or beta glcosidase (acting on maltotridecaose) (EC 3.2.1.1), encoded by KDHFCO_03915 or KDHFCO_03925 or KDHFCO_03930.
- H2O [cytosol] + ATP [cytosol] + Maltose [extracellular space] -> Phosphate [cytosol] + H+ [cytosol] + Maltose [cytosol] + ADP [cytosol]. Maltose-ABC transport (EC 3.6.3.18, 3.6.3.19, 3.A.1.1.-), encoded by KDHFCO_02320 or KDHFCO_06960 or KDHFCO_07605. MetaNetX MNXR101362.
- 3 H2O + Maltooctaose-e0 -> 4 Maltose in the extracellular space. alpha or beta glcosidase (acting on maltooctaose) (EC 3.2.1.1), encoded by KDHFCO_03915 or KDHFCO_03925 or KDHFCO_03930.
- 2 H2O + Maltohexaose-e0 -> 3 Maltose in the extracellular space. alpha or beta glcosidase (acting on maltohexose) (EC 3.2.1.1), encoded by KDHFCO_03915 or KDHFCO_03925 or KDHFCO_03930.
- 5 H2O + Maltoundecaose-e0 -> D-Glucose + 5 Maltose in the extracellular space. alpha or beta glcosidase (acting on maltoundecaose) (EC 3.2.1.1), encoded by KDHFCO_03915 or KDHFCO_03925 or KDHFCO_03930.

Genes: KDHFCO_10065, KDHFCO_10075, KDHFCO_01420, KDHFCO_01425, KDHFCO_01725, KDHFCO_01730, KDHFCO_06260, KDHFCO_06265, KDHFCO_06510, KDHFCO_08035, KDHFCO_08250, KDHFCO_08415, KDHFCO_09605, KDHFCO_09630, KDHFCO_09810, KDHFCO_09815, KDHFCO_10050, KDHFCO_10265, KDHFCO_02320, KDHFCO_06960, KDHFCO_07605, KDHFCO_03915, KDHFCO_03925, KDHFCO_03930